Phosphatidylinositol phosphate metabolism in Homo sapiens
Subsystem of Male whole body metabolic reconstruction, Harvetta. (Digital-Metabolic-Twin-Centre/gpuGEM), a genome-scale metabolic model of Homo sapiens. It holds 135 reactions and 7 genes.

- H2O + "Phosphatidylinositol 4,5-Bisphosphate" <=> Phosphate + 1-Phosphatidyl-1D-Myo-Inositol 5-Phosphate in the nucleus. "Phosphatidylinositol-3,4-Bisphosphate 4-Phosphatase" (EC 3.1.3.66), no gene assigned.
- H2O + 1-Phosphatidyl-1D-Myo-Inositol 5-Phosphate <=> 1-Phosphatidyl-1D-Myo-Inositol + Phosphate in the nucleus. "Phosphatidylinositol-3,4,5-Trisphosphate 3-Phosphatase" (EC 3.1.3.67), no gene assigned.
- H2O + 1-Phosphatidyl-1D-Myo-Inositol 4-Phosphate <=> 1-Phosphatidyl-1D-Myo-Inositol + Phosphate in the nucleus. "Phosphatidylinositol-3,4-Bisphosphate 4-Phosphatase" (EC 3.1.3.66), no gene assigned.
- H2O + "1-Phosphatidyl-1D-Myo-Inositol 3,5-Bisphosphate" <=> Phosphate + 1-Phosphatidyl-1D-Myo-Inositol 5-Phosphate in the cytosol. "Phosphatidylinositol-3,4-Bisphosphate 4-Phosphatase" (EC 3.1.3.66), encoded by MTMR3 or MTMR3 or MTMR3 or MTMR2.
- H2O + 1-Phosphatidyl-1D-Myo-Inositol <=> Hydrogen Ion + Phosphatidate + myo-Inositol in the cytosol. Phospholipase D (EC 3.1.4.4), encoded by PLD2.
- H2O + 1-Phosphatidyl-1D-Myo-Inositol <=> Hydrogen Ion + Phosphatidate + myo-Inositol in the endoplasmic reticulum. Phospholipase D (EC 3.1.4.4), encoded by PLD1.
- H2O + 1-Phosphatidyl-1D-Myo-Inositol <=> Hydrogen Ion + Phosphatidate + myo-Inositol in the cytosol. Phospholipase D (EC 3.1.4.4), encoded by PLD2.
- H2O + 1-Phosphatidyl-1D-Myo-Inositol <=> Hydrogen Ion + Phosphatidate + myo-Inositol in the endoplasmic reticulum. Phospholipase D (EC 3.1.4.4), encoded by PLD1.
- H2O + 1-Phosphatidyl-1D-Myo-Inositol <=> Hydrogen Ion + Phosphatidate + myo-Inositol in the cytosol. Phospholipase D (EC 3.1.4.4), encoded by PLD2.
- H2O + "1-Phosphatidyl-1D-Myo-Inositol 3,5-Bisphosphate" <=> Phosphate + 1-Phosphatidyl-1D-Myo-Inositol 5-Phosphate in the cytosol. "Phosphatidylinositol-3,4-Bisphosphate 4-Phosphatase" (EC 3.1.3.66), encoded by MTMR3 or MTMR3 or MTMR3 or MTMR2.
- H2O + 1-Phosphatidyl-1D-myo-inositol 3-phosphate <=> Phosphate + 1-Phosphatidyl-1D-Myo-Inositol in the cytosol. RE3270C, no gene assigned.
- H2O + 1-Phosphatidyl-1D-Myo-Inositol <=> Hydrogen Ion + Phosphatidate + myo-Inositol in the cytosol. Phospholipase D (EC 3.1.4.4), encoded by PLD2.
- H2O + "Phosphatidylinositol 4,5-Bisphosphate" <=> Phosphate + 1-Phosphatidyl-1D-Myo-Inositol 5-Phosphate in the nucleus. "Phosphatidylinositol-3,4-Bisphosphate 4-Phosphatase" (EC 3.1.3.66), no gene assigned.
- H2O + 1-Phosphatidyl-1D-Myo-Inositol 5-Phosphate <=> 1-Phosphatidyl-1D-Myo-Inositol + Phosphate in the nucleus. "Phosphatidylinositol-3,4,5-Trisphosphate 3-Phosphatase" (EC 3.1.3.67), no gene assigned.
- H2O + 1-Phosphatidyl-1D-Myo-Inositol 4-Phosphate <=> 1-Phosphatidyl-1D-Myo-Inositol + Phosphate in the nucleus. "Phosphatidylinositol-3,4-Bisphosphate 4-Phosphatase" (EC 3.1.3.66), no gene assigned.
- H2O + "1-Phosphatidyl-1D-Myo-Inositol 3,5-Bisphosphate" <=> Phosphate + 1-Phosphatidyl-1D-Myo-Inositol 5-Phosphate in the cytosol. "Phosphatidylinositol-3,4-Bisphosphate 4-Phosphatase" (EC 3.1.3.66), encoded by MTMR3 or MTMR3 or MTMR3 or MTMR2.
- H2O + 1-Phosphatidyl-1D-Myo-Inositol <=> Hydrogen Ion + Phosphatidate + myo-Inositol in the cytosol. Phospholipase D (EC 3.1.4.4), encoded by PLD2.
- H2O + "1-Phosphatidyl-1D-Myo-Inositol 3,5-Bisphosphate" <=> Phosphate + 1-Phosphatidyl-1D-Myo-Inositol 5-Phosphate in the cytosol. "Phosphatidylinositol-3,4-Bisphosphate 4-Phosphatase" (EC 3.1.3.66), encoded by MTMR3 or MTMR3 or MTMR3 or MTMR2.
- H2O + 1-Phosphatidyl-1D-myo-inositol 3-phosphate <=> Phosphate + 1-Phosphatidyl-1D-Myo-Inositol in the cytosol. RE3270C, no gene assigned.
- H2O + 1-Phosphatidyl-1D-Myo-Inositol <=> Hydrogen Ion + Phosphatidate + myo-Inositol in the cytosol. Phospholipase D (EC 3.1.4.4), encoded by PLD2.
- H2O + 1-Phosphatidyl-1D-Myo-Inositol <=> Hydrogen Ion + Phosphatidate + myo-Inositol in the cytosol. Phospholipase D (EC 3.1.4.4), encoded by PLD2.
- H2O + 1-Phosphatidyl-1D-myo-inositol 3-phosphate <=> Phosphate + 1-Phosphatidyl-1D-Myo-Inositol in the cytosol. RE3270C, no gene assigned.
- H2O + 1-Phosphatidyl-1D-Myo-Inositol <=> Hydrogen Ion + Phosphatidate + myo-Inositol in the cytosol. Phospholipase D (EC 3.1.4.4), encoded by PLD2.
- H2O + "1-Phosphatidyl-1D-Myo-Inositol 3,5-Bisphosphate" <=> Phosphate + 1-Phosphatidyl-1D-Myo-Inositol 5-Phosphate in the cytosol. "Phosphatidylinositol-3,4-Bisphosphate 4-Phosphatase" (EC 3.1.3.66), encoded by MTMR3 or MTMR3 or MTMR3 or MTMR2.
- H2O + 1-Phosphatidyl-1D-Myo-Inositol <=> Hydrogen Ion + Phosphatidate + myo-Inositol in the cytosol. Phospholipase D (EC 3.1.4.4), encoded by PLD2.
- H2O + "1-Phosphatidyl-1D-Myo-Inositol 3,5-Bisphosphate" <=> Phosphate + 1-Phosphatidyl-1D-Myo-Inositol 5-Phosphate in the cytosol. "Phosphatidylinositol-3,4-Bisphosphate 4-Phosphatase" (EC 3.1.3.66), encoded by MTMR3 or MTMR3 or MTMR3 or MTMR2.
- H2O + 1-Phosphatidyl-1D-myo-inositol 3-phosphate <=> Phosphate + 1-Phosphatidyl-1D-Myo-Inositol in the cytosol. RE3270C, no gene assigned.
- H2O + 1-Phosphatidyl-1D-Myo-Inositol <=> Hydrogen Ion + Phosphatidate + myo-Inositol in the cytosol. Phospholipase D (EC 3.1.4.4), encoded by PLD2.
- H2O + 1-Phosphatidyl-1D-Myo-Inositol <=> Hydrogen Ion + Phosphatidate + myo-Inositol in the cytosol. Phospholipase D (EC 3.1.4.4), encoded by PLD2.
- H2O + "1-Phosphatidyl-1D-Myo-Inositol 3,5-Bisphosphate" <=> Phosphate + 1-Phosphatidyl-1D-Myo-Inositol 5-Phosphate in the cytosol. "Phosphatidylinositol-3,4-Bisphosphate 4-Phosphatase" (EC 3.1.3.66), encoded by MTMR3 or MTMR3 or MTMR3 or MTMR2.
- H2O + 1-Phosphatidyl-1D-myo-inositol 3-phosphate <=> Phosphate + 1-Phosphatidyl-1D-Myo-Inositol in the cytosol. RE3270C, no gene assigned.
- H2O + 1-Phosphatidyl-1D-Myo-Inositol <=> Hydrogen Ion + Phosphatidate + myo-Inositol in the cytosol. Phospholipase D (EC 3.1.4.4), encoded by PLD2.
- H2O + "Phosphatidylinositol 4,5-Bisphosphate" <=> Phosphate + 1-Phosphatidyl-1D-Myo-Inositol 5-Phosphate in the nucleus. "Phosphatidylinositol-3,4-Bisphosphate 4-Phosphatase" (EC 3.1.3.66), no gene assigned.
- H2O + 1-Phosphatidyl-1D-Myo-Inositol 5-Phosphate <=> 1-Phosphatidyl-1D-Myo-Inositol + Phosphate in the nucleus. "Phosphatidylinositol-3,4,5-Trisphosphate 3-Phosphatase" (EC 3.1.3.67), no gene assigned.
- H2O + 1-Phosphatidyl-1D-myo-inositol 3-phosphate <=> Phosphate + 1-Phosphatidyl-1D-Myo-Inositol in the cytosol. RE3270C, no gene assigned.
- H2O + 1-Phosphatidyl-1D-Myo-Inositol <=> Hydrogen Ion + Phosphatidate + myo-Inositol in the cytosol. Phospholipase D (EC 3.1.4.4), encoded by PLD2.
- H2O + 1-Phosphatidyl-1D-Myo-Inositol <=> Hydrogen Ion + Phosphatidate + myo-Inositol in the cytosol. Phospholipase D (EC 3.1.4.4), encoded by PLD2.
- H2O + "1-Phosphatidyl-1D-Myo-Inositol 3,5-Bisphosphate" <=> Phosphate + 1-Phosphatidyl-1D-Myo-Inositol 5-Phosphate in the cytosol. "Phosphatidylinositol-3,4-Bisphosphate 4-Phosphatase" (EC 3.1.3.66), encoded by MTMR3 or MTMR3 or MTMR3 or MTMR2.
- H2O + 1-Phosphatidyl-1D-myo-inositol 3-phosphate <=> Phosphate + 1-Phosphatidyl-1D-Myo-Inositol in the cytosol. RE3270C, no gene assigned.
- H2O + 1-Phosphatidyl-1D-Myo-Inositol <=> Hydrogen Ion + Phosphatidate + myo-Inositol in the cytosol. Phospholipase D (EC 3.1.4.4), encoded by PLD2.
- H2O + "1-Phosphatidyl-1D-Myo-Inositol 3,5-Bisphosphate" <=> Phosphate + 1-Phosphatidyl-1D-Myo-Inositol 5-Phosphate in the cytosol. "Phosphatidylinositol-3,4-Bisphosphate 4-Phosphatase" (EC 3.1.3.66), encoded by MTMR3 or MTMR3 or MTMR3 or MTMR2.
- H2O + 1-Phosphatidyl-1D-myo-inositol 3-phosphate <=> Phosphate + 1-Phosphatidyl-1D-Myo-Inositol in the cytosol. RE3270C, no gene assigned.
- H2O + 1-Phosphatidyl-1D-Myo-Inositol <=> Hydrogen Ion + Phosphatidate + myo-Inositol in the cytosol. Phospholipase D (EC 3.1.4.4), encoded by PLD2.
- H2O + "Phosphatidylinositol 4,5-Bisphosphate" <=> Phosphate + 1-Phosphatidyl-1D-Myo-Inositol 5-Phosphate in the nucleus. "Phosphatidylinositol-3,4-Bisphosphate 4-Phosphatase" (EC 3.1.3.66), no gene assigned.
- H2O + 1-Phosphatidyl-1D-Myo-Inositol 5-Phosphate <=> 1-Phosphatidyl-1D-Myo-Inositol + Phosphate in the nucleus. "Phosphatidylinositol-3,4,5-Trisphosphate 3-Phosphatase" (EC 3.1.3.67), no gene assigned.
- H2O + "1-Phosphatidyl-1D-Myo-Inositol 3,5-Bisphosphate" <=> Phosphate + 1-Phosphatidyl-1D-Myo-Inositol 5-Phosphate in the cytosol. "Phosphatidylinositol-3,4-Bisphosphate 4-Phosphatase" (EC 3.1.3.66), encoded by MTMR3 or MTMR3 or MTMR3 or MTMR2.
- H2O + 1-Phosphatidyl-1D-Myo-Inositol <=> Hydrogen Ion + Phosphatidate + myo-Inositol in the cytosol. Phospholipase D (EC 3.1.4.4), encoded by PLD2.
- H2O + "Phosphatidylinositol 4,5-Bisphosphate" <=> Phosphate + 1-Phosphatidyl-1D-Myo-Inositol 5-Phosphate in the nucleus. "Phosphatidylinositol-3,4-Bisphosphate 4-Phosphatase" (EC 3.1.3.66), no gene assigned.
- H2O + 1-Phosphatidyl-1D-Myo-Inositol 5-Phosphate <=> 1-Phosphatidyl-1D-Myo-Inositol + Phosphate in the nucleus. "Phosphatidylinositol-3,4,5-Trisphosphate 3-Phosphatase" (EC 3.1.3.67), no gene assigned.
- H2O + 1-Phosphatidyl-1D-myo-inositol 3-phosphate <=> Phosphate + 1-Phosphatidyl-1D-Myo-Inositol in the cytosol. RE3270C, no gene assigned.
- H2O + 1-Phosphatidyl-1D-Myo-Inositol <=> Hydrogen Ion + Phosphatidate + myo-Inositol in the cytosol. Phospholipase D (EC 3.1.4.4), encoded by PLD2.
- H2O + "1-Phosphatidyl-1D-Myo-Inositol 3,5-Bisphosphate" <=> Phosphate + 1-Phosphatidyl-1D-Myo-Inositol 5-Phosphate in the cytosol. "Phosphatidylinositol-3,4-Bisphosphate 4-Phosphatase" (EC 3.1.3.66), encoded by MTMR3 or MTMR3 or MTMR3 or MTMR2.
- H2O + 1-Phosphatidyl-1D-myo-inositol 3-phosphate <=> Phosphate + 1-Phosphatidyl-1D-Myo-Inositol in the cytosol. RE3270C, no gene assigned.
- H2O + 1-Phosphatidyl-1D-Myo-Inositol <=> Hydrogen Ion + Phosphatidate + myo-Inositol in the cytosol. Phospholipase D (EC 3.1.4.4), encoded by PLD2.
- H2O + "1-Phosphatidyl-1D-Myo-Inositol 3,5-Bisphosphate" <=> Phosphate + 1-Phosphatidyl-1D-Myo-Inositol 5-Phosphate in the cytosol. "Phosphatidylinositol-3,4-Bisphosphate 4-Phosphatase" (EC 3.1.3.66), encoded by MTMR3 or MTMR3 or MTMR3 or MTMR2.
- H2O + 1-Phosphatidyl-1D-myo-inositol 3-phosphate <=> Phosphate + 1-Phosphatidyl-1D-Myo-Inositol in the cytosol. RE3270C, no gene assigned.
- H2O + 1-Phosphatidyl-1D-Myo-Inositol <=> Hydrogen Ion + Phosphatidate + myo-Inositol in the cytosol. Phospholipase D (EC 3.1.4.4), encoded by PLD2.
- H2O + "1-Phosphatidyl-1D-Myo-Inositol 3,5-Bisphosphate" <=> Phosphate + 1-Phosphatidyl-1D-Myo-Inositol 5-Phosphate in the cytosol. "Phosphatidylinositol-3,4-Bisphosphate 4-Phosphatase" (EC 3.1.3.66), encoded by MTMR3 or MTMR3 or MTMR3 or MTMR2.
- H2O + 1-Phosphatidyl-1D-myo-inositol 3-phosphate <=> Phosphate + 1-Phosphatidyl-1D-Myo-Inositol in the cytosol. RE3270C, no gene assigned.
- H2O + 1-Phosphatidyl-1D-Myo-Inositol <=> Hydrogen Ion + Phosphatidate + myo-Inositol in the cytosol. Phospholipase D (EC 3.1.4.4), encoded by PLD2.
- H2O + "1-Phosphatidyl-1D-Myo-Inositol 3,5-Bisphosphate" <=> Phosphate + 1-Phosphatidyl-1D-Myo-Inositol 5-Phosphate in the cytosol. "Phosphatidylinositol-3,4-Bisphosphate 4-Phosphatase" (EC 3.1.3.66), encoded by MTMR3 or MTMR3 or MTMR3 or MTMR2.
- H2O + 1-Phosphatidyl-1D-Myo-Inositol <=> Hydrogen Ion + Phosphatidate + myo-Inositol in the cytosol. Phospholipase D (EC 3.1.4.4), encoded by PLD2.
- H2O + "Phosphatidylinositol 4,5-Bisphosphate" <=> Phosphate + 1-Phosphatidyl-1D-Myo-Inositol 5-Phosphate in the nucleus. "Phosphatidylinositol-3,4-Bisphosphate 4-Phosphatase" (EC 3.1.3.66), no gene assigned.
- H2O + 1-Phosphatidyl-1D-Myo-Inositol 5-Phosphate <=> 1-Phosphatidyl-1D-Myo-Inositol + Phosphate in the nucleus. "Phosphatidylinositol-3,4,5-Trisphosphate 3-Phosphatase" (EC 3.1.3.67), no gene assigned.
- H2O + 1-Phosphatidyl-1D-myo-inositol 3-phosphate <=> Phosphate + 1-Phosphatidyl-1D-Myo-Inositol in the cytosol. RE3270C, no gene assigned.
- H2O + 1-Phosphatidyl-1D-Myo-Inositol <=> Hydrogen Ion + Phosphatidate + myo-Inositol in the cytosol. Phospholipase D (EC 3.1.4.4), encoded by PLD2.
- H2O + "1-Phosphatidyl-1D-Myo-Inositol 3,5-Bisphosphate" <=> Phosphate + 1-Phosphatidyl-1D-Myo-Inositol 5-Phosphate in the cytosol. "Phosphatidylinositol-3,4-Bisphosphate 4-Phosphatase" (EC 3.1.3.66), encoded by MTMR3 or MTMR3 or MTMR3 or MTMR2.
- H2O + 1-Phosphatidyl-1D-myo-inositol 3-phosphate <=> Phosphate + 1-Phosphatidyl-1D-Myo-Inositol in the cytosol. RE3270C, no gene assigned.
- H2O + 1-Phosphatidyl-1D-Myo-Inositol <=> Hydrogen Ion + Phosphatidate + myo-Inositol in the cytosol. Phospholipase D (EC 3.1.4.4), encoded by PLD2.
- H2O + "Phosphatidylinositol 4,5-Bisphosphate" <=> Phosphate + 1-Phosphatidyl-1D-Myo-Inositol 5-Phosphate in the nucleus. "Phosphatidylinositol-3,4-Bisphosphate 4-Phosphatase" (EC 3.1.3.66), no gene assigned.
- H2O + 1-Phosphatidyl-1D-Myo-Inositol 5-Phosphate <=> 1-Phosphatidyl-1D-Myo-Inositol + Phosphate in the nucleus. "Phosphatidylinositol-3,4,5-Trisphosphate 3-Phosphatase" (EC 3.1.3.67), no gene assigned.
- H2O + "1-Phosphatidyl-1D-Myo-Inositol 3,5-Bisphosphate" <=> Phosphate + 1-Phosphatidyl-1D-Myo-Inositol 5-Phosphate in the cytosol. "Phosphatidylinositol-3,4-Bisphosphate 4-Phosphatase" (EC 3.1.3.66), encoded by MTMR3 or MTMR3 or MTMR3 or MTMR2.
- H2O + 1-Phosphatidyl-1D-Myo-Inositol <=> Hydrogen Ion + Phosphatidate + myo-Inositol in the cytosol. Phospholipase D (EC 3.1.4.4), encoded by PLD2.
- H2O + "1-Phosphatidyl-1D-Myo-Inositol 3,5-Bisphosphate" <=> Phosphate + 1-Phosphatidyl-1D-Myo-Inositol 5-Phosphate in the cytosol. "Phosphatidylinositol-3,4-Bisphosphate 4-Phosphatase" (EC 3.1.3.66), encoded by MTMR3 or MTMR3 or MTMR3 or MTMR2.
- H2O + 1-Phosphatidyl-1D-Myo-Inositol 4-Phosphate <=> 1-Phosphatidyl-1D-Myo-Inositol + Phosphate in the nucleus. "Phosphatidylinositol-3,4-Bisphosphate 4-Phosphatase" (EC 3.1.3.66), no gene assigned.
- H2O + 1-Phosphatidyl-1D-Myo-Inositol <=> Hydrogen Ion + Phosphatidate + myo-Inositol in the cytosol. Phospholipase D (EC 3.1.4.4), encoded by PLD2.
- H2O + "1-Phosphatidyl-1D-Myo-Inositol 3,5-Bisphosphate" <=> Phosphate + 1-Phosphatidyl-1D-Myo-Inositol 5-Phosphate in the cytosol. "Phosphatidylinositol-3,4-Bisphosphate 4-Phosphatase" (EC 3.1.3.66), encoded by MTMR3 or MTMR3 or MTMR3 or MTMR2.
- H2O + 1-Phosphatidyl-1D-myo-inositol 3-phosphate <=> Phosphate + 1-Phosphatidyl-1D-Myo-Inositol in the cytosol. RE3270C, no gene assigned.
- H2O + 1-Phosphatidyl-1D-Myo-Inositol <=> Hydrogen Ion + Phosphatidate + myo-Inositol in the cytosol. Phospholipase D (EC 3.1.4.4), encoded by PLD2.
- H2O + "1-Phosphatidyl-1D-Myo-Inositol 3,5-Bisphosphate" <=> Phosphate + 1-Phosphatidyl-1D-Myo-Inositol 5-Phosphate in the cytosol. "Phosphatidylinositol-3,4-Bisphosphate 4-Phosphatase" (EC 3.1.3.66), encoded by MTMR3 or MTMR3 or MTMR3 or MTMR2.
- H2O + 1-Phosphatidyl-1D-Myo-Inositol <=> Hydrogen Ion + Phosphatidate + myo-Inositol in the cytosol. Phospholipase D (EC 3.1.4.4), encoded by PLD2.
- H2O + 1-Phosphatidyl-1D-Myo-Inositol <=> Hydrogen Ion + Phosphatidate + myo-Inositol in the cytosol. Phospholipase D (EC 3.1.4.4), encoded by PLD2.
- H2O + 1-Phosphatidyl-1D-Myo-Inositol <=> Hydrogen Ion + Phosphatidate + myo-Inositol in the endoplasmic reticulum. Phospholipase D (EC 3.1.4.4), encoded by PLD1.
- H2O + "Phosphatidylinositol 4,5-Bisphosphate" <=> Phosphate + 1-Phosphatidyl-1D-Myo-Inositol 5-Phosphate in the mitochondrion. "Phosphatidylinositol-3,4-Bisphosphate 4-Phosphatase" (EC 3.1.3.66), encoded by OXSM.
- ATP + 1-Phosphatidyl-1D-Myo-Inositol 5-Phosphate => Hydrogen Ion + ADP + "Phosphatidylinositol 4,5-Bisphosphate" in the mitochondrion. 1-Phosphatidylinositol 4-Kinase (EC 2.7.1.67), encoded by PI4KA or PI4KB.
- H2O + "Phosphatidylinositol 4,5-Bisphosphate" <=> Phosphate + 1-Phosphatidyl-1D-Myo-Inositol 5-Phosphate in the mitochondrion. "Phosphatidylinositol-3,4-Bisphosphate 4-Phosphatase" (EC 3.1.3.66), encoded by OXSM.
- ATP + 1-Phosphatidyl-1D-Myo-Inositol 5-Phosphate => Hydrogen Ion + ADP + "Phosphatidylinositol 4,5-Bisphosphate" in the mitochondrion. 1-Phosphatidylinositol 4-Kinase (EC 2.7.1.67), encoded by PI4KA or PI4KB.
- H2O + "Phosphatidylinositol 4,5-Bisphosphate" <=> Phosphate + 1-Phosphatidyl-1D-Myo-Inositol 5-Phosphate in the mitochondrion. "Phosphatidylinositol-3,4-Bisphosphate 4-Phosphatase" (EC 3.1.3.66), encoded by OXSM.
- ATP + 1-Phosphatidyl-1D-Myo-Inositol 5-Phosphate => Hydrogen Ion + ADP + "Phosphatidylinositol 4,5-Bisphosphate" in the mitochondrion. 1-Phosphatidylinositol 4-Kinase (EC 2.7.1.67), encoded by PI4KA or PI4KB.
- H2O + "Phosphatidylinositol 4,5-Bisphosphate" <=> Phosphate + 1-Phosphatidyl-1D-Myo-Inositol 5-Phosphate in the mitochondrion. "Phosphatidylinositol-3,4-Bisphosphate 4-Phosphatase" (EC 3.1.3.66), encoded by OXSM.
- ATP + 1-Phosphatidyl-1D-Myo-Inositol 5-Phosphate => Hydrogen Ion + ADP + "Phosphatidylinositol 4,5-Bisphosphate" in the mitochondrion. 1-Phosphatidylinositol 4-Kinase (EC 2.7.1.67), encoded by PI4KA or PI4KB.
- H2O + "Phosphatidylinositol 4,5-Bisphosphate" <=> Phosphate + 1-Phosphatidyl-1D-Myo-Inositol 5-Phosphate in the mitochondrion. "Phosphatidylinositol-3,4-Bisphosphate 4-Phosphatase" (EC 3.1.3.66), encoded by OXSM.
- ATP + 1-Phosphatidyl-1D-Myo-Inositol 5-Phosphate => Hydrogen Ion + ADP + "Phosphatidylinositol 4,5-Bisphosphate" in the mitochondrion. 1-Phosphatidylinositol 4-Kinase (EC 2.7.1.67), encoded by PI4KA or PI4KB.
- H2O + "Phosphatidylinositol 4,5-Bisphosphate" <=> Phosphate + 1-Phosphatidyl-1D-Myo-Inositol 5-Phosphate in the mitochondrion. "Phosphatidylinositol-3,4-Bisphosphate 4-Phosphatase" (EC 3.1.3.66), encoded by OXSM.
- ATP + 1-Phosphatidyl-1D-Myo-Inositol 5-Phosphate => Hydrogen Ion + ADP + "Phosphatidylinositol 4,5-Bisphosphate" in the mitochondrion. 1-Phosphatidylinositol 4-Kinase (EC 2.7.1.67), encoded by PI4KA or PI4KB.
- H2O + "Phosphatidylinositol 4,5-Bisphosphate" <=> Phosphate + 1-Phosphatidyl-1D-Myo-Inositol 5-Phosphate in the mitochondrion. "Phosphatidylinositol-3,4-Bisphosphate 4-Phosphatase" (EC 3.1.3.66), encoded by OXSM.
- ATP + 1-Phosphatidyl-1D-Myo-Inositol 5-Phosphate => Hydrogen Ion + ADP + "Phosphatidylinositol 4,5-Bisphosphate" in the mitochondrion. 1-Phosphatidylinositol 4-Kinase (EC 2.7.1.67), encoded by PI4KA or PI4KB.
- H2O + "Phosphatidylinositol 4,5-Bisphosphate" <=> Phosphate + 1-Phosphatidyl-1D-Myo-Inositol 5-Phosphate in the mitochondrion. "Phosphatidylinositol-3,4-Bisphosphate 4-Phosphatase" (EC 3.1.3.66), encoded by OXSM.
- ATP + 1-Phosphatidyl-1D-Myo-Inositol 5-Phosphate => Hydrogen Ion + ADP + "Phosphatidylinositol 4,5-Bisphosphate" in the mitochondrion. 1-Phosphatidylinositol 4-Kinase (EC 2.7.1.67), encoded by PI4KA or PI4KB.
- H2O + "Phosphatidylinositol 4,5-Bisphosphate" <=> Phosphate + 1-Phosphatidyl-1D-Myo-Inositol 5-Phosphate in the mitochondrion. "Phosphatidylinositol-3,4-Bisphosphate 4-Phosphatase" (EC 3.1.3.66), encoded by OXSM.
- ATP + 1-Phosphatidyl-1D-Myo-Inositol 5-Phosphate => Hydrogen Ion + ADP + "Phosphatidylinositol 4,5-Bisphosphate" in the mitochondrion. 1-Phosphatidylinositol 4-Kinase (EC 2.7.1.67), encoded by PI4KA or PI4KB.
- H2O + "Phosphatidylinositol 4,5-Bisphosphate" <=> Phosphate + 1-Phosphatidyl-1D-Myo-Inositol 5-Phosphate in the mitochondrion. "Phosphatidylinositol-3,4-Bisphosphate 4-Phosphatase" (EC 3.1.3.66), encoded by OXSM.
- ATP + 1-Phosphatidyl-1D-Myo-Inositol 5-Phosphate => Hydrogen Ion + ADP + "Phosphatidylinositol 4,5-Bisphosphate" in the mitochondrion. 1-Phosphatidylinositol 4-Kinase (EC 2.7.1.67), encoded by PI4KA or PI4KB.
- H2O + "Phosphatidylinositol 4,5-Bisphosphate" <=> Phosphate + 1-Phosphatidyl-1D-Myo-Inositol 5-Phosphate in the mitochondrion. "Phosphatidylinositol-3,4-Bisphosphate 4-Phosphatase" (EC 3.1.3.66), encoded by OXSM.
- ATP + 1-Phosphatidyl-1D-Myo-Inositol 5-Phosphate => Hydrogen Ion + ADP + "Phosphatidylinositol 4,5-Bisphosphate" in the mitochondrion. 1-Phosphatidylinositol 4-Kinase (EC 2.7.1.67), encoded by PI4KA or PI4KB.
- H2O + "Phosphatidylinositol 4,5-Bisphosphate" <=> Phosphate + 1-Phosphatidyl-1D-Myo-Inositol 5-Phosphate in the mitochondrion. "Phosphatidylinositol-3,4-Bisphosphate 4-Phosphatase" (EC 3.1.3.66), encoded by OXSM.
- ATP + 1-Phosphatidyl-1D-Myo-Inositol 5-Phosphate => Hydrogen Ion + ADP + "Phosphatidylinositol 4,5-Bisphosphate" in the mitochondrion. 1-Phosphatidylinositol 4-Kinase (EC 2.7.1.67), encoded by PI4KA or PI4KB.
- H2O + "Phosphatidylinositol 4,5-Bisphosphate" <=> Phosphate + 1-Phosphatidyl-1D-Myo-Inositol 5-Phosphate in the mitochondrion. "Phosphatidylinositol-3,4-Bisphosphate 4-Phosphatase" (EC 3.1.3.66), encoded by OXSM.
- ATP + 1-Phosphatidyl-1D-Myo-Inositol 5-Phosphate => Hydrogen Ion + ADP + "Phosphatidylinositol 4,5-Bisphosphate" in the mitochondrion. 1-Phosphatidylinositol 4-Kinase (EC 2.7.1.67), encoded by PI4KA or PI4KB.
- H2O + "Phosphatidylinositol 4,5-Bisphosphate" <=> Phosphate + 1-Phosphatidyl-1D-Myo-Inositol 5-Phosphate in the mitochondrion. "Phosphatidylinositol-3,4-Bisphosphate 4-Phosphatase" (EC 3.1.3.66), encoded by OXSM.
- ATP + 1-Phosphatidyl-1D-Myo-Inositol 5-Phosphate => Hydrogen Ion + ADP + "Phosphatidylinositol 4,5-Bisphosphate" in the mitochondrion. 1-Phosphatidylinositol 4-Kinase (EC 2.7.1.67), encoded by PI4KA or PI4KB.
- H2O + "Phosphatidylinositol 4,5-Bisphosphate" <=> Phosphate + 1-Phosphatidyl-1D-Myo-Inositol 5-Phosphate in the mitochondrion. "Phosphatidylinositol-3,4-Bisphosphate 4-Phosphatase" (EC 3.1.3.66), encoded by OXSM.
- ATP + 1-Phosphatidyl-1D-Myo-Inositol 5-Phosphate => Hydrogen Ion + ADP + "Phosphatidylinositol 4,5-Bisphosphate" in the mitochondrion. 1-Phosphatidylinositol 4-Kinase (EC 2.7.1.67), encoded by PI4KA or PI4KB.
- H2O + "Phosphatidylinositol 4,5-Bisphosphate" <=> Phosphate + 1-Phosphatidyl-1D-Myo-Inositol 5-Phosphate in the mitochondrion. "Phosphatidylinositol-3,4-Bisphosphate 4-Phosphatase" (EC 3.1.3.66), encoded by OXSM.
- ATP + 1-Phosphatidyl-1D-Myo-Inositol 5-Phosphate => Hydrogen Ion + ADP + "Phosphatidylinositol 4,5-Bisphosphate" in the mitochondrion. 1-Phosphatidylinositol 4-Kinase (EC 2.7.1.67), encoded by PI4KA or PI4KB.
- H2O + "Phosphatidylinositol 4,5-Bisphosphate" <=> Phosphate + 1-Phosphatidyl-1D-Myo-Inositol 5-Phosphate in the mitochondrion. "Phosphatidylinositol-3,4-Bisphosphate 4-Phosphatase" (EC 3.1.3.66), encoded by OXSM.
- ATP + 1-Phosphatidyl-1D-Myo-Inositol 5-Phosphate => Hydrogen Ion + ADP + "Phosphatidylinositol 4,5-Bisphosphate" in the mitochondrion. 1-Phosphatidylinositol 4-Kinase (EC 2.7.1.67), encoded by PI4KA or PI4KB.
- H2O + "Phosphatidylinositol 4,5-Bisphosphate" <=> Phosphate + 1-Phosphatidyl-1D-Myo-Inositol 5-Phosphate in the mitochondrion. "Phosphatidylinositol-3,4-Bisphosphate 4-Phosphatase" (EC 3.1.3.66), encoded by OXSM.
- ATP + 1-Phosphatidyl-1D-Myo-Inositol 5-Phosphate => Hydrogen Ion + ADP + "Phosphatidylinositol 4,5-Bisphosphate" in the mitochondrion. 1-Phosphatidylinositol 4-Kinase (EC 2.7.1.67), encoded by PI4KA or PI4KB.
- H2O + "Phosphatidylinositol 4,5-Bisphosphate" <=> Phosphate + 1-Phosphatidyl-1D-Myo-Inositol 5-Phosphate in the mitochondrion. "Phosphatidylinositol-3,4-Bisphosphate 4-Phosphatase" (EC 3.1.3.66), encoded by OXSM.
- ATP + 1-Phosphatidyl-1D-Myo-Inositol 5-Phosphate => Hydrogen Ion + ADP + "Phosphatidylinositol 4,5-Bisphosphate" in the mitochondrion. 1-Phosphatidylinositol 4-Kinase (EC 2.7.1.67), encoded by PI4KA or PI4KB.
- H2O + "Phosphatidylinositol 4,5-Bisphosphate" <=> Phosphate + 1-Phosphatidyl-1D-Myo-Inositol 5-Phosphate in the mitochondrion. "Phosphatidylinositol-3,4-Bisphosphate 4-Phosphatase" (EC 3.1.3.66), encoded by OXSM.
- ATP + 1-Phosphatidyl-1D-Myo-Inositol 5-Phosphate => Hydrogen Ion + ADP + "Phosphatidylinositol 4,5-Bisphosphate" in the mitochondrion. 1-Phosphatidylinositol 4-Kinase (EC 2.7.1.67), encoded by PI4KA or PI4KB.
- H2O + "Phosphatidylinositol 4,5-Bisphosphate" <=> Phosphate + 1-Phosphatidyl-1D-Myo-Inositol 5-Phosphate in the mitochondrion. "Phosphatidylinositol-3,4-Bisphosphate 4-Phosphatase" (EC 3.1.3.66), encoded by OXSM.
- ATP + 1-Phosphatidyl-1D-Myo-Inositol 5-Phosphate => Hydrogen Ion + ADP + "Phosphatidylinositol 4,5-Bisphosphate" in the mitochondrion. 1-Phosphatidylinositol 4-Kinase (EC 2.7.1.67), encoded by PI4KA or PI4KB.
- H2O + "Phosphatidylinositol 4,5-Bisphosphate" <=> Phosphate + 1-Phosphatidyl-1D-Myo-Inositol 5-Phosphate in the mitochondrion. "Phosphatidylinositol-3,4-Bisphosphate 4-Phosphatase" (EC 3.1.3.66), encoded by OXSM.
- ATP + 1-Phosphatidyl-1D-Myo-Inositol 5-Phosphate => Hydrogen Ion + ADP + "Phosphatidylinositol 4,5-Bisphosphate" in the mitochondrion. 1-Phosphatidylinositol 4-Kinase (EC 2.7.1.67), encoded by PI4KA or PI4KB.
- H2O + "Phosphatidylinositol 4,5-Bisphosphate" <=> Phosphate + 1-Phosphatidyl-1D-Myo-Inositol 5-Phosphate in the mitochondrion. "Phosphatidylinositol-3,4-Bisphosphate 4-Phosphatase" (EC 3.1.3.66), encoded by OXSM.
- ATP + 1-Phosphatidyl-1D-Myo-Inositol 5-Phosphate => Hydrogen Ion + ADP + "Phosphatidylinositol 4,5-Bisphosphate" in the mitochondrion. 1-Phosphatidylinositol 4-Kinase (EC 2.7.1.67), encoded by PI4KA or PI4KB.
- H2O + "Phosphatidylinositol 4,5-Bisphosphate" <=> Phosphate + 1-Phosphatidyl-1D-Myo-Inositol 5-Phosphate in the mitochondrion. "Phosphatidylinositol-3,4-Bisphosphate 4-Phosphatase" (EC 3.1.3.66), encoded by OXSM.
- ATP + 1-Phosphatidyl-1D-Myo-Inositol 5-Phosphate => Hydrogen Ion + ADP + "Phosphatidylinositol 4,5-Bisphosphate" in the mitochondrion. 1-Phosphatidylinositol 4-Kinase (EC 2.7.1.67), encoded by PI4KA or PI4KB.
- H2O + "Phosphatidylinositol 4,5-Bisphosphate" <=> Phosphate + 1-Phosphatidyl-1D-Myo-Inositol 5-Phosphate in the mitochondrion. "Phosphatidylinositol-3,4-Bisphosphate 4-Phosphatase" (EC 3.1.3.66), encoded by OXSM.
- ATP + 1-Phosphatidyl-1D-Myo-Inositol 5-Phosphate => Hydrogen Ion + ADP + "Phosphatidylinositol 4,5-Bisphosphate" in the mitochondrion. 1-Phosphatidylinositol 4-Kinase (EC 2.7.1.67), encoded by PI4KA or PI4KB.
- H2O + "Phosphatidylinositol 4,5-Bisphosphate" <=> Phosphate + 1-Phosphatidyl-1D-Myo-Inositol 5-Phosphate in the mitochondrion. "Phosphatidylinositol-3,4-Bisphosphate 4-Phosphatase" (EC 3.1.3.66), encoded by OXSM.
- ATP + 1-Phosphatidyl-1D-Myo-Inositol 5-Phosphate => Hydrogen Ion + ADP + "Phosphatidylinositol 4,5-Bisphosphate" in the mitochondrion. 1-Phosphatidylinositol 4-Kinase (EC 2.7.1.67), encoded by PI4KA or PI4KB.